Pathway: Valine, leucine and isoleucine degradation - Citrobacter amalonaticus FDAARGOS_165
KEGG pathway caf00280
Organism: Citrobacter amalonaticus FDAARGOS_165 (Prokaryotes > Bacteria > Enterobacteria > Citrobacter)
Derived from the reference map by orthology, which does not show that the pathway is active here.
Only part of this genome's gene assignments is listed here.
Class: Metabolism > Amino acid metabolism

Reactions
L-Leucine <=> 4-Methyl-2-oxopentanoate. L-Leucine + 2-Oxoglutarate <=> 4-Methyl-2-oxopentanoate + L-Glutamate (R01090, EC 2.6.1.42). Catalysed by branched-chain amino acid aminotransferase: AL524_03305.
Enzyme N6-(dihydrolipoyl)lysine => Enzyme N6-(lipoyl)lysine. Enzyme N6-(dihydrolipoyl)lysine + NAD+ <=> Enzyme N6-(lipoyl)lysine + NADH + H+ (R07618, EC 1.8.1.4). Catalysed by dihydrolipoyl dehydrogenase: lpdA (AL524_21880).
(S)-3-Hydroxy-3-methylglutaryl-CoA => Acetoacetate. (S)-3-Hydroxy-3-methylglutaryl-CoA <=> Acetyl-CoA + Acetoacetate (R01360, EC 4.1.3.4). Catalysed by hydroxymethylglutaryl-CoA lyase: AL524_06605.
(R)-Methylmalonyl-CoA <=> Succinyl-CoA (R00833, EC 5.4.99.2). Catalysed by methylmalonyl-CoA mutase: AL524_18790.
2-Methylbut-2-enoyl-CoA => (2S,3S)-3-Hydroxy-2-methylbutanoyl-CoA. (2S,3S)-3-Hydroxy-2-methylbutanoyl-CoA <=> 2-Methylbut-2-enoyl-CoA + H2O (R04204, EC 4.2.1.17). Catalysed by 3-hydroxyacyl-CoA dehydrogenase / enoyl-CoA hydratase / 3-hydroxybutyryl-CoA epimerase: fadJ (AL524_10335); 3-hydroxyacyl-CoA dehydrogenase / enoyl-CoA hydratase / 3-hydroxybutyryl-CoA epimerase / enoyl-CoA isomerase: fadB (AL524_03680).
(2S,3S)-3-Hydroxy-2-methylbutanoyl-CoA <=> 2-Methylacetoacetyl-CoA. (2S,3S)-3-Hydroxy-2-methylbutanoyl-CoA + NAD+ <=> 2-Methylacetoacetyl-CoA + NADH + H+ (R04203, EC 1.1.1.35). Catalysed by 3-hydroxyacyl-CoA dehydrogenase / enoyl-CoA hydratase / 3-hydroxybutyryl-CoA epimerase: fadJ; 3-hydroxyacyl-CoA dehydrogenase / enoyl-CoA hydratase / 3-hydroxybutyryl-CoA epimerase / enoyl-CoA isomerase: fadB.
2-Methylacetoacetyl-CoA => Propanoyl-CoA + Acetyl-CoA. Propanoyl-CoA + Acetyl-CoA <=> CoA + 2-Methylacetoacetyl-CoA (R00927, EC 2.3.1.16). Catalysed by acetyl-CoA acyltransferase: fadA (AL524_03675), fadI (AL524_10330).
Acetyl-CoA <=> Acetoacetyl-CoA. 2 Acetyl-CoA <=> CoA + Acetoacetyl-CoA (R00238, EC 2.3.1.16, 2.3.1.9). Catalysed by acetyl-CoA C-acetyltransferase: AL524_01255, AL524_07560, AL524_10960; acetyl-CoA acyltransferase: fadA, fadI.
2-Methylprop-2-enoyl-CoA => (S)-3-Hydroxyisobutyryl-CoA. 2-Methylprop-2-enoyl-CoA + H2O <=> (S)-3-Hydroxyisobutyryl-CoA (R04224, EC 4.2.1.17). Catalysed by 3-hydroxyacyl-CoA dehydrogenase / enoyl-CoA hydratase / 3-hydroxybutyryl-CoA epimerase: fadJ; 3-hydroxyacyl-CoA dehydrogenase / enoyl-CoA hydratase / 3-hydroxybutyryl-CoA epimerase / enoyl-CoA isomerase: fadB.
3-Methylcrotonyl-CoA <=> 3-Hydroxyisovaleryl-CoA. 3-Hydroxyisovaleryl-CoA <=> 3-Methylcrotonyl-CoA + H2O (R04137, EC 4.2.1.17). Catalysed by 3-hydroxyacyl-CoA dehydrogenase / enoyl-CoA hydratase / 3-hydroxybutyryl-CoA epimerase: fadJ; 3-hydroxyacyl-CoA dehydrogenase / enoyl-CoA hydratase / 3-hydroxybutyryl-CoA epimerase / enoyl-CoA isomerase: fadB.
L-Valine <=> 3-Methyl-2-oxobutanoic acid. L-Valine + 2-Oxoglutarate <=> 3-Methyl-2-oxobutanoic acid + L-Glutamate (R01214, EC 2.6.1.42). Catalysed by branched-chain amino acid aminotransferase: AL524_03305.
L-Isoleucine <=> (S)-3-Methyl-2-oxopentanoic acid. L-Isoleucine + 2-Oxoglutarate <=> (S)-3-Methyl-2-oxopentanoic acid + L-Glutamate (R02199, EC 2.6.1.42). Catalysed by branched-chain amino acid aminotransferase: AL524_03305.
L-3-Aminoisobutanoate <=> (S)-Methylmalonate semialdehyde. L-3-Aminoisobutanoate + 2-Oxoglutarate <=> (S)-Methylmalonate semialdehyde + L-Glutamate (R04188, EC 2.6.1.22). Catalysed by 4-aminobutyrate aminotransferase / (S)-3-amino-2-methylpropionate transaminase / 5-aminovalerate transaminase: AL524_08585.
